Lactobacillus kunkeei DSM 12361 = ATCC 700308 (Tjmoutinho/Lactobacillus): Pantothenate and CoA biosynthesis
Organism: Apilactobacillus kunkeei DSM 12361 = ATCC 700308
11 reactions and 6 genes.
The model file names no subsystems; reactions are grouped by the subsystem or pathway that their identifiers have in BiGG, VMH, KEGG or MetaCyc, so a group may be only a fragment of its pathway.

1. ATP:pantothenate 4'-phosphotransferase, EC 2.7.1.33
   ATP + PAN ⇌ ADP + H+ + 4-phosphopantothenate  (cytosol)
   Genes: 1423768_._4_._peg_._839 or 1423768_._4_._peg_._839

2. (R)-4'-Phosphopantothenate:L-cysteine ligase, EC 6.3.2.5
   CTP + L-Cysteine + 4-phosphopantothenate → PPi + CMP + 2 H+ + (R)-4'-Phosphopantothenoyl-L-cysteine  (cytosol)
   Genes: 1423768_._4_._peg_._620

3. ATP:pantothenate 4'-phosphotransferase, EC 2.7.1.33
   ATP + N-Pantothenoylcysteine ⇌ ADP + H+ + (R)-4'-Phosphopantothenoyl-L-cysteine  (cytosol)
   Genes: 1423768_._4_._peg_._839

4. N-[(R)-4'-Phosphopantothenoyl]-L-cysteine carboxy-lyase, EC 4.1.1.36
   H+ + (R)-4'-Phosphopantothenoyl-L-cysteine → CO2 + Phosphopantetheine  (cytosol)
   Genes: 1423768_._4_._peg_._620 and 1423768_._4_._peg_._620

5. ATP:pantetheine-4'-phosphate adenylyltransferase, EC 2.7.7.3
   ATP + Phosphopantetheine ⇌ PPi + Dephospho-CoA  (cytosol)
   Genes: 1423768_._4_._peg_._462

6. ATP:dephospho-CoA 3'-phosphotransferase, EC 2.7.1.24
   ATP + Dephospho-CoA → ADP + CoA + H+  (cytosol)
   Genes: 1423768_._4_._peg_._712

7. ATP:pantothenate 4'-phosphotransferase, EC 2.7.1.33, 2.7.1.34
   ATP + Pantetheine ⇌ ADP + H+ + Phosphopantetheine  (cytosol)
   Genes: 1423768_._4_._peg_._839

8. (R)-4'-Phosphopantothenate:L-cysteine ligase, EC 6.3.2.5, 6.3.2.51
   ATP + L-Cysteine + 4-phosphopantothenate → PPi + AMP + 2 H+ + (R)-4'-Phosphopantothenoyl-L-cysteine  (cytosol)
   Genes: 1423768_._4_._peg_._620

9. (R)-Pantoate:NADP+ 2-oxidoreductase, EC 1.1.1.169
   NADP + Pantoate ⇌ NADPH + H+ + 2-Dehydropantoate  (cytosol)
   Genes: 1423768_._4_._peg_._680 or 1423768_._4_._peg_._680

10. 5,10-Methylenetetrahydrofolate:3-methyl-2-oxobutanoate hydroxymethyltransferase, EC 2.1.2.11
   H2O + 3-Methyl-2-oxobutanoate + 5-10-Methylenetetrahydrofolate ⇌ Tetrahydrofolate + 2-Dehydropantoate  (cytosol)
   Genes: 1423768_._4_._peg_._1314

11. CoA:apo-[acyl-carrier-protein] pantetheinephosphotransferase, EC 2.7.8.-, 2.7.8.7
   CoA + apo-ACP → Adenosine 3-5-bisphosphate + ACP  (cytosol)

Genes: 1423768_._4_._peg_._620, 1423768_._4_._peg_._712, 1423768_._4_._peg_._462, 1423768_._4_._peg_._839, 1423768_._4_._peg_._680, 1423768_._4_._peg_._1314